A KEGG organism pathway
Organism: Borreliella californiensis (Prokaryotes > Bacteria > Spirochaetota > Borreliella)
Genes are placed on KEGG's reference pathway by orthology. The organism may not use every step.
Only part of this genome's gene assignments is listed here.

Reactions
  (R)-Mevalonate <=> (R)-5-Phosphomevalonate. ATP + (R)-Mevalonate <=> ADP + (R)-5-Phosphomevalonate (R02245, EC 2.7.1.36). Catalysed by mevalonate kinase: mvk (QIA17_03995).
  Isopentenyl diphosphate <=> Dimethylallyl diphosphate (R01123, EC 5.3.3.2). Catalysed by isopentenyl-diphosphate Delta-isomerase: fni (QIA17_03975).
  L-Glutamate <=> L-Glutamyl-tRNA(Glu). tRNA(Glu) + L-Glutamate + ATP <=> L-Glutamyl-tRNA(Glu) + Diphosphate + AMP (R05578, EC 6.1.1.17). Catalysed by glutamyl-tRNA synthetase: gltX (QIA17_02355).
  2-Phosphoglycolate <=> Glycolate. 2-Phosphoglycolate + H2O <=> Glycolate + Orthophosphate (R01334, EC 3.1.3.18). Catalysed by phosphoglycolate phosphatase: QIA17_03935.
  Glycine <=> L-Serine. 5,10-Methylenetetrahydrofolate + Glycine + H2O <=> Tetrahydrofolate + L-Serine (R00945, EC 2.1.2.1). Catalysed by glycine hydroxymethyltransferase: glyA (QIA17_03525).
  D-Fructose 6-phosphate <=> D-Mannose 6-phosphate. D-Mannose 6-phosphate <=> D-Fructose 6-phosphate (R00772, EC 5.3.1.8). Catalysed by mannose-6-phosphate isomerase: manA (QIA17_02540).
  Anthraniloyl-CoA <=> 2-Methylquinolin-4-ol. Anthraniloyl-CoA + 2 Malonyl-CoA <=> 2-Methylquinolin-4-ol + 3 CO2 + 3 CoA (R12049, EC 2.3.1.-). Catalysed by acyl carrier protein: acpP (QIA17_04070).
  L-Methionine <=> S-Adenosyl-L-methionine. Orthophosphate + Diphosphate + S-Adenosyl-L-methionine <=> ATP + L-Methionine + H2O (R00177, EC 2.5.1.6). Catalysed by S-adenosylmethionine synthetase: metK (QIA17_02375).
  (R)-5-Diphosphomevalonate <=> Isopentenyl diphosphate. ATP + (R)-5-Diphosphomevalonate <=> ADP + Orthophosphate + Isopentenyl diphosphate + CO2 (R01121, EC 4.1.1.33). Catalysed by diphosphomevalonate decarboxylase: mvaD (QIA17_03985).
  trans,trans-Farnesyl diphosphate <=> di-trans,poly-cis-Undecaprenyl diphosphate. trans,trans-Farnesyl diphosphate + 8 Isopentenyl diphosphate <=> di-trans,poly-cis-Undecaprenyl diphosphate + 8 Diphosphate (R06447, EC 2.5.1.31). Catalysed by undecaprenyl diphosphate synthase: uppS (QIA17_01125).
  Pyruvate <=> Phosphoenolpyruvate. ATP + Pyruvate <=> ADP + Phosphoenolpyruvate (R00200, EC 2.7.1.40). Catalysed by pyruvate kinase: pyk (QIA17_02245).
  Dimethylallyl diphosphate <=> tRNA containing 6-isopentenyladenosine. Dimethylallyl diphosphate + tRNA adenine <=> Diphosphate + tRNA containing 6-isopentenyladenosine (R01122, EC 2.5.1.75). Catalysed by tRNA dimethylallyltransferase: miaA (QIA17_04675).
  2-Phospho-D-glycerate <=> Phosphoenolpyruvate. 2-Phospho-D-glycerate <=> Phosphoenolpyruvate + H2O (R00658, EC 4.2.1.11). Catalysed by enolase 1/2/3: eno (QIA17_02190).
  2-Phospho-D-glycerate <=> 3-Phospho-D-glycerate (R01518, EC 5.4.2.11). Catalysed by 2,3-bisphosphoglycerate-dependent phosphoglycerate mutase: gpmA (QIA17_03845).
  ATP + Glycerol <=> ADP + sn-Glycerol 3-phosphate (R00847, EC 2.7.1.30). Catalysed by glycerol kinase: glpK (QIA17_01730).
  CDP-diacylglycerol <=> Phosphatidylcholine. CDP-diacylglycerol + Choline <=> CMP + Phosphatidylcholine (R05794, EC 2.7.8.24). Catalysed by phosphatidylcholine synthase: pcsA (QIA17_01765).
  sn-Glycerol 3-phosphate <=> 1-Acyl-sn-glycerol 3-phosphate. sn-Glycerol 3-phosphate + Acyl-CoA <=> 1-Acyl-sn-glycerol 3-phosphate + CoA (R00851, EC 2.3.1.15). Catalysed by glycerol-3-phosphate O-acyltransferase: QIA17_02145.
  D-Fructose 6-phosphate <=> D-Fructose 1,6-bisphosphate. ATP + D-Fructose 6-phosphate <=> ADP + D-Fructose 1,6-bisphosphate (R00756, EC 2.7.1.11). Catalysed by 6-phosphofructokinase 1: QIA17_04195.
  D-Fructose 1,6-bisphosphate <=> Glycerone phosphate + D-Glyceraldehyde 3-phosphate (R01068, EC 4.1.2.13). Catalysed by fructose-bisphosphate aldolase, class II: fbaA (QIA17_02740).
  D-Glyceraldehyde 3-phosphate <=> Glycerone phosphate (R01015, EC 5.3.1.1). Catalysed by triosephosphate isomerase (TIM): tpiA (QIA17_00805).
  D-Glyceraldehyde 3-phosphate <=> 3-Phospho-D-glyceroyl phosphate. D-Glyceraldehyde 3-phosphate + Orthophosphate + NAD+ <=> 3-Phospho-D-glyceroyl phosphate + NADH + H+ (R01061, EC 1.2.1.12). Catalysed by glyceraldehyde 3-phosphate dehydrogenase (phosphorylating): gap (QIA17_00815).
  D-Ribose 5-phosphate <=> 5-Phospho-alpha-D-ribose 1-diphosphate. ATP + D-Ribose 5-phosphate <=> AMP + 5-Phospho-alpha-D-ribose 1-diphosphate (R01049, EC 2.7.6.1). Catalysed by ribose-phosphate pyrophosphokinase: prs (QIA17_03235).
  D-Ribose 5-phosphate <=> D-Ribulose 5-phosphate (R01056, EC 5.3.1.6). Catalysed by ribose 5-phosphate isomerase A: rpiA (QIA17_03840).
  D-Fructose 6-phosphate <=> D-Fructose 1,6-bisphosphate. Diphosphate + D-Fructose 6-phosphate <=> Orthophosphate + D-Fructose 1,6-bisphosphate (R00764, EC 2.7.1.90). Catalysed by diphosphate-dependent phosphofructokinase: QIA17_00635.
  L-Arginine <=> L-Citrulline. L-Arginine + H2O <=> L-Citrulline + Ammonia (R00552, EC 3.5.3.6). Catalysed by arginine deiminase: arcA (QIA17_04775).
  alpha-D-Glucose 6-phosphate <=> beta-D-Glucose 6-phosphate (R02739, EC 5.3.1.9). Catalysed by glucose-6-phosphate isomerase: QIA17_04210.
  beta-D-Glucose 6-phosphate <=> D-Glucono-1,5-lactone 6-phosphate. beta-D-Glucose 6-phosphate + NADP+ <=> D-Glucono-1,5-lactone 6-phosphate + NADPH + H+ (R02736, EC 1.1.1.363, 1.1.1.49). Catalysed by glucose-6-phosphate 1-dehydrogenase: zwf (QIA17_03735).
  D-Glucono-1,5-lactone 6-phosphate <=> 6-Phospho-D-gluconate. D-Glucono-1,5-lactone 6-phosphate + H2O <=> 6-Phospho-D-gluconate (R02035, EC 3.1.1.31). Catalysed by 6-phosphogluconolactonase: QIA17_01640.
  6-Phospho-D-gluconate <=> D-Ribulose 5-phosphate. 6-Phospho-D-gluconate + NADP+ <=> D-Ribulose 5-phosphate + CO2 + NADPH + H+ (R01528, EC 1.1.1.44). Catalysed by 6-phosphogluconate dehydrogenase: gnd (QIA17_03320).
  6-Phospho-D-gluconate <=> D-Ribulose 5-phosphate. 6-Phospho-D-gluconate + NAD+ <=> D-Ribulose 5-phosphate + CO2 + NADH + H+ (R10221, EC 1.1.1.343). Catalysed by 6-phosphogluconate dehydrogenase: gnd.
  beta-D-Glucose 6-phosphate <=> D-Glucono-1,5-lactone 6-phosphate. beta-D-Glucose 6-phosphate + NAD+ <=> D-Glucono-1,5-lactone 6-phosphate + NADH + H+ (R10907, EC 1.1.1.363). Catalysed by glucose-6-phosphate 1-dehydrogenase: zwf.
  alpha-D-Glucose 6-phosphate <=> beta-D-Fructose 6-phosphate (R02740, EC 5.3.1.9). Catalysed by glucose-6-phosphate isomerase: QIA17_04210.
  alpha-D-Glucose 6-phosphate <=> D-Fructose 6-phosphate (R13199, EC 5.3.1.9). Catalysed by glucose-6-phosphate isomerase: QIA17_04210.
  D-Glucose 6-phosphate <=> D-Fructose 6-phosphate (R00771, EC 5.3.1.9). Catalysed by glucose-6-phosphate isomerase: QIA17_04210.
  Starch <=> D-Glucose 1-phosphate. Starch + Orthophosphate <=> Amylose + D-Glucose 1-phosphate (R02111, EC 2.4.1.1). Catalysed by 4-alpha-glucanotransferase: malQ (QIA17_01340).
  Apo-[acyl-carrier protein] <=> Acyl-carrier protein. CoA + Apo-[acyl-carrier protein] <=> Adenosine 3',5'-bisphosphate + Acyl-carrier protein (R01625, EC 2.7.8.7). Catalysed by holo-[acyl-carrier protein] synthase: acpS (QIA17_00585).
  UDP-glucose <=> D-Glucose 1-phosphate. UTP + D-Glucose 1-phosphate <=> Diphosphate + UDP-glucose (R00289, EC 2.7.7.9). Catalysed by UTP--glucose-1-phosphate uridylyltransferase: QIA17_01560.

This pathway is Biosynthesis of secondary metabolites - Borreliella californiensis.
KEGG pathway bcaf01110
Class: Pathway map
